One subsystem of Gut microbiome atlas model msp_0498, a genome-scale metabolic model of Ruminococcus sp. CAG:488 (metagenomic species pangenome msp_0498): 5 reactions.
The model file names no subsystems; reactions are grouped by the subsystem or pathway that their identifiers have in BiGG, VMH, KEGG or MetaCyc, so a group may be only a fragment of its pathway.

reaction | equation | compartment | EC | gene rule | PMID
1,2-Dichloroethane halidohydrolase | H2O + Dutch liquid <-> H+ + Cl- + 2-Chloroethanol | cytosol | 3.8.1.5 | - | -
trans-1,3-Dichloropropene chlorohydrolase | H2O + trans-1,3-Dichloropropene <-> H+ + Cl- + trans-3-Chloro-2-propene-1-ol | cytosol | 3.8.1.5 | - | -
cis-1,3-Dichloropropene chlorohydrolase | H2O + cis-1,3-Dichloropropene <-> H+ + Cl- + cis-3-Chloro-2-propene-1-ol | cytosol | 3.8.1.5 | - | -
cis-3-Chloro-2-propene-1-ol:NAD+ oxidoreductase | NAD + cis-3-Chloro-2-propene-1-ol <-> NADH + H+ + cis-3-Chloroallyl aldehyde | cytosol | 1.1.1.1 | - | -
trans-3-Chloro-2-propene-1-ol:NAD+ oxidoreductase | NAD + trans-3-Chloro-2-propene-1-ol <-> NADH + H+ + 3-Chloroallyl aldehyde | cytosol | 1.1.1.1 | - | -

Subsystem: Chloroalkane and chloroalkene degradation